One subsystem of Path2Models BMID000000141605, a genome-scale metabolic model of Fervidobacterium nodosum (strain ATCC 35602 / DSM 5306 / Rt17-B1): 2 reactions and 8 genes.
The model assigns no subsystems; reactions are grouped by the KEGG pathway of their KEGG reaction, so a group may be only a fragment of its pathway. Arrows are two-way because the pipeline did not curate directions.

- H(+) + D-alanyl-D-alanine + ADP + phosphate ⇌ 2 D-alanine zwitterion + ATP in the intracellular. D-alanine:D-alanine ligase (ADP-forming) (EC 6.3.2.4), encoded by Fnod_1588 or MetaCyc_GC5M_1644_MONOMER.
- D-alanine zwitterion ⇌ L-alanine zwitterion in the intracellular. alanine racemase (EC 5.1.1.1), encoded by Fnod_1025 or MetaCyc_GC5M_288_MONOMER or MetaCyc_GC5M_425_MONOMER or MetaCyc_GC5M_1059_MONOMER or MetaCyc_GC5M_1613_MONOMER or MetaCyc_GC5M_1657_MONOMER.

Genes: Fnod_1588, MetaCyc_GC5M_1644_MONOMER, Fnod_1025, MetaCyc_GC5M_288_MONOMER, MetaCyc_GC5M_425_MONOMER, MetaCyc_GC5M_1059_MONOMER, MetaCyc_GC5M_1613_MONOMER, MetaCyc_GC5M_1657_MONOMER

Subsystem: D-Alanine metabolism